One subsystem of 1950563.0 (lanl/friendlyNets), a genome-scale metabolic model of Bacteroidales bacterium UBA4298: 8 reactions and 9 genes.
The model file names no subsystems; reactions are grouped by the subsystem or pathway that their identifiers have in BiGG, VMH, KEGG or MetaCyc, so a group may be only a fragment of its pathway.

- L-Malate + NAD <=> NADH + Oxaloacetate + H+ in the cytosol. (S)-malate:NAD+ oxidoreductase (EC 1.1.1.299, 1.1.1.37), encoded by MDA3822586.1.
- H2O + Acetyl-CoA + Oxaloacetate => CoA + H+ + Citrate in the cytosol. acetyl-CoA:oxaloacetate C-acetyltransferase (thioester-hydrolysing) (EC 2.3.3.1, 2.3.3.16, 2.3.3.3), encoded by MDA3821017.1 or MDA3821109.1.
- Citrate <=> H2O + cis-Aconitate in the cytosol. citrate hydro-lyase (cis-aconitate-forming) (EC 4.2.1.3, 4.2.1.4), encoded by MDA3821240.1 or MDA3823252.1.
- Isocitrate <=> cis-Aconitate + H2O in the cytosol. isocitrate hydro-lyase (cis-aconitate-forming) (EC 4.2.1.3), encoded by MDA3821240.1 or MDA3823252.1.
- ATP + CoA + Succinate => Succinyl-CoA + ADP + Phosphate in the cytosol. Succinate:CoA ligase (ADP-forming) (EC 6.2.1.5), encoded by MDA3823080.1.
- CoA + 2-Oxoglutarate + 2 Oxidizedferredoxin => CO2 + H+ + Succinyl-CoA + 2 Reducedferredoxin in the cytosol. 2-oxoglutarate:ferredoxin oxidoreductase (decarboxylating) (EC 1.2.7.3), encoded by MDA3823816.1 or MDA3823816.1 or MDA3823817.1.
- 3-Carboxy-1-hydroxypropyl-ThPP + Lipoamide <=> S-Succinyldihydrolipoamide + TPP in the cytosol. 3-Carboxy-1-hydroxypropyl-ThPP:lipoamde (EC 1.2.4.2), encoded by MDA3821465.1.
- 2-Oxoglutarate + TPP + H+ => CO2 + 3-Carboxy-1-hydroxypropyl-ThPP in the cytosol. 2-Oxoglutarate:Thiamin diphosphate 2-oxidoreductase(decarboxylating (EC 1.2.4.2), encoded by MDA3821465.1.

Subsystem: Citrate cycle (TCA cycle)